Reactions with no subsystem in Legionella longbeachae serogroup 1 (strain NSW150) (part 3 of 6)
Subsystem of Path2Models BMID000000140243, a genome-scale metabolic model of Legionella longbeachae serogroup 1 (strain NSW150). It holds 832 reactions and 520 genes.

276. MNXR61508_i, EC 2.3.1.41
   CO(2) + a 3-oxoacyl-[acp] + holo-[acyl-carrier protein] <-> a malonyl-[acp] + acyl-[acyl-carrier protein]  (intracellular)
   Genes: MetaCyc_GJAR_1589_MONOMER or MetaCyc_GJAR_1593_MONOMER or MetaCyc_GJAR_2798_MONOMER or MetaCyc_GJAR_3558_MONOMER

277. MNXR37413_i, EC 2.3.1.41
   a 3-oxo-pimelyl-[acp] methyl ester + CO(2) + holo-[acyl-carrier protein] <-> a glutaryl-[acp] methyl ester + a malonyl-[acp]  (intracellular)
   Genes: MetaCyc_GJAR_1589_MONOMER or MetaCyc_GJAR_1593_MONOMER or MetaCyc_GJAR_2798_MONOMER or MetaCyc_GJAR_3558_MONOMER

278. MNXR21508_i, EC 1.3.1.10
   H(+) + an enoylglutaryl-[acp] methyl ester + NADPH <-> a glutaryl-[acp] methyl ester + NADP(+)  (intracellular)
   Genes: MetaCyc_GJAR_331_MONOMER

279. MNXR22593_i, EC 1.3.1.-
   H(+) + crinosterol + NADPH <-> campesterol + NADP(+)  (intracellular)

280. MNXR22797_i, EC 1.3.-.-
   H(+) + NADPH + 24-methyldesmosterol <-> campesterol + NADP(+)  (intracellular)

281. MNXR23883_i, EC 1.3.1.39
   H(+) + NADPH + a trans hexadecenoyl-[acp] <-> a palmitoyl-[acp] + NADP(+)  (intracellular)

282. MNXR23954_i, EC 1.3.1.9
   H(+) + NADH(2-) + a trans hexadecenoyl-[acp] <-> a palmitoyl-[acp] + NAD(+)  (intracellular)
   Genes: MetaCyc_GJAR_1115_MONOMER

283. MNXR37887_i, EC 3.1.2.14
   H2O + a palmitoyl-[acp] <-> H(+) + palmitate + holo-[acyl-carrier protein]  (intracellular)

284. MNXR37201_i, EC 2.3.1.-
   holo-[acyl-carrier protein] + Kdo2-lipid A(6-) <-> (KDO)2-(lauroyl)-lipid IVA + a myristoyl-[acp]  (intracellular)
   Genes: MetaCyc_GJAR_556_MONOMER

285. MNXR63797_i, EC 2.3.1.41
   H(+) + a myristoyl-[acp] + malonyl-CoA <-> CoA + CO(2) + a 3-oxo-palmitoyl-[acp]  (intracellular)
   Genes: MetaCyc_GJAR_1589_MONOMER or MetaCyc_GJAR_1593_MONOMER or MetaCyc_GJAR_2798_MONOMER or MetaCyc_GJAR_3558_MONOMER

286. MNXR37885_i, EC 2.3.1.41
   CO(2) + a 3-oxo-palmitoyl-[acp] + holo-[acyl-carrier protein] <-> a myristoyl-[acp] + a malonyl-[acp]  (intracellular)

287. MNXR23880_i, EC 1.3.1.39
   H(+) + NADPH + a trans tetradec-2-enoyl-[acp] <-> NADP(+) + a myristoyl-[acp]  (intracellular)

288. MNXR23953_i, EC 1.3.1.9
   H(+) + NADH(2-) + a trans tetradec-2-enoyl-[acp] <-> a myristoyl-[acp] + NAD(+)  (intracellular)

289. MNXR37202_i, EC 2.3.1.-
   (KDO)2-(palmitoleoyl-myristoyl)-lipid A + holo-[acyl-carrier protein] <-> a myristoyl-[acp] + (KDO)2-(palmitoleoyl)-lipid IVA  (intracellular)

290. MNXR37224_i, EC 2.3.1.-
   (KDO)2-(palmitoleoyl)-lipid IVA + holo-[acyl-carrier protein] <-> a palmitoleoyl-[acp] + (KDO)2-lipid IVA  (intracellular)

291. MNXR20971_i, EC 1.3.1.10
   H(+) + a trans-Δ3-cis-Δ9-hexadecenoyl-[acp] + NADPH <-> NADP(+) + a palmitoleoyl-[acp]  (intracellular)
   Genes: MetaCyc_GJAR_331_MONOMER

292. MNXR37888_i, EC 3.1.2.14
   H2O + a palmitoleoyl-[acp] <-> H(+) + holo-[acyl-carrier protein] + palmitoleate  (intracellular)

293. MNXR64084_i, EC 2.3.1.41
   a cis-delta15-C34:1-[acp] + a malonyl-[acp] <-> a cis-delta17-3-oxo-C36:1-[acp] + CO(2) + holo-[acyl-carrier protein]  (intracellular)
   Genes: MetaCyc_GJAR_1589_MONOMER or MetaCyc_GJAR_1593_MONOMER or MetaCyc_GJAR_2798_MONOMER or MetaCyc_GJAR_3558_MONOMER

294. MNXR64086_i, EC 1.1.1.100
   H(+) + a cis-delta17-3-oxo-C36:1-[acp] + NADPH <-> a cis-delta17-3-hydroxyC36:1-[acp] + NADP(+)  (intracellular)
   Genes: MetaCyc_GJAR_3751_MONOMER or MetaCyc_GJAR_1591_MONOMER or MetaCyc_GJAR_1792_MONOMER

295. MNXR21512_i, EC 1.3.1.10
   H(+) + an enoylpimelyl-[acp] methyl ester + NADPH <-> a pimelyl-[acp] methyl ester + NADP(+)  (intracellular)
   Genes: MetaCyc_GJAR_331_MONOMER

296. MNXR21513_i, EC 3.1.1.85
   H(+) + a pimelyl-[acp] + methanol <-> a pimelyl-[acp] methyl ester + H2O  (intracellular)

297. MNXR24132_i, EC 1.3.1.10
   H(+) + a trans-Δ3-cis-Δ5-dodecenoyl-[acp] + NADPH <-> a cis-Δ5-dodecenoyl-[acp] + NADP(+)  (intracellular)
   Genes: MetaCyc_GJAR_331_MONOMER

298. MNXR37315_i, EC 2.3.1.41
   a 3-oxo-cis-Δ7-tetradecenoyl-[acp] + CO(2) + holo-[acyl-carrier protein] <-> a cis-Δ5-dodecenoyl-[acp] + a malonyl-[acp]  (intracellular)
   Genes: MetaCyc_GJAR_1589_MONOMER or MetaCyc_GJAR_1593_MONOMER or MetaCyc_GJAR_2798_MONOMER or MetaCyc_GJAR_3558_MONOMER

299. MNXR36837_i, EC 2.3.1.41
   CO(2) + a 3-oxoacyl-[acp] + holo-[acyl-carrier protein] <-> a 2,3,4-saturated fatty acyl-[acp] + a malonyl-[acp]  (intracellular)
   Genes: MetaCyc_GJAR_554_MONOMER or MetaCyc_GJAR_555_MONOMER or MetaCyc_GJAR_577_MONOMER or MetaCyc_GJAR_2803_MONOMER or MetaCyc_GJAR_1589_MONOMER or MetaCyc_GJAR_1593_MONOMER or MetaCyc_GJAR_2798_MONOMER or MetaCyc_GJAR_3558_MONOMER

300. MNXR20331_i, EC 1.3.1.10
   H(+) + a trans-2-enoyl-[acyl-carrier protein] + NADPH <-> NADP(+) + a 2,3,4-saturated fatty acyl-[acp]  (intracellular)

301. MNXR20330_i, EC 1.3.1.9
   H(+) + NADH(2-) + a trans-2-enoyl-[acyl-carrier protein] <-> a 2,3,4-saturated fatty acyl-[acp] + NAD(+)  (intracellular)
   Genes: MetaCyc_GJAR_1115_MONOMER

302. MNXR23934_i, EC 1.3.1.9
   H(+) + NADH(2-) + a trans-octadec-2-enoyl-[acp] <-> a stearoyl-[acp] + NAD(+)  (intracellular)

303. RXN3O-5293
   a stearoyl-[acp] + NADP(+) <-> a trans-octadec-2-enoyl-[acp] + NADPH + H(+)  (intracellular)

304. MNXR63775_i, EC 3.1.2.14
   H2O + a stearoyl-[acp] <-> H(+) + stearate + holo-[acyl-carrier protein]  (intracellular)

305. MNXR64009_i, EC 2.3.1.41
   a cis-delta17-C36:1-[acp] + a malonyl-[acp] <-> a cis-delta19-3-oxo-C38:1-[acp] + CO(2) + holo-[acyl-carrier protein]  (intracellular)
   Genes: MetaCyc_GJAR_1589_MONOMER or MetaCyc_GJAR_1593_MONOMER or MetaCyc_GJAR_2798_MONOMER or MetaCyc_GJAR_3558_MONOMER

306. MNXR64012_i, EC 1.1.1.100
   H(+) + a cis-delta19-3-oxo-C38:1-[acp] + NADPH <-> a cis-delta19-3-hydroxyC38:1-[acp] + NADP(+)  (intracellular)
   Genes: MetaCyc_GJAR_440_MONOMER or MetaCyc_GJAR_441_MONOMER or MetaCyc_GJAR_551_MONOMER or MetaCyc_GJAR_2802_MONOMER

307. MNXR63314_i, EC 1.3.1.21
   2 NADPH + 5-dehydro episterol <-> 24-methylenecholesterol + 2 NADP(+)  (intracellular)
   Genes: MetaCyc_GJAR_1417_MONOMER

308. MNXR22591_i
   24-methyldesmosterol <-> 24-methylenecholesterol  (intracellular)

309. MNXR3338_i, EC 1.14.21.6, 1.3.3.2
   2 H2O + NADP(+) + 7-dehydrodesmosterol <-> H(+) + dioxygen + NADPH + 5alpha-cholesta-7,24-dien-3beta-ol  (intracellular)

310. MNXR21085_i
   H(+) + 2-hydroxy-5-carboxymuconate-6-semialdehyde <-> 3,4-dihydroxybenzoate + dioxygen  (intracellular)

311. MNXR56352_i
   H2O + NADP(+) + 4-carboxyzymosterol <-> dioxygen + NADPH + zymosterol intermediate 1b  (intracellular)

312. MNXR56355_i
   2 H2O + NADP(+) + zymosterol intermediate 1b <-> H(+) + dioxygen + NADPH + zymosterol intermediate 1a  (intracellular)

313. MNXR56227_i
   H2O + NADP(+) + zymosterol intermediate 1a <-> H(+) + 4alpha-methylzymosterol + dioxygen + NADPH  (intracellular)

314. MNXR56303_i
   H2O + 4α-carboxy-4β-methyl-5α-cholesta-8,24-dien-3β-ol + NADP(+) <-> dioxygen + NADPH + 4α-formyl-4β-methyl-5α-cholesta-8,24-dien-3β-ol  (intracellular)

315. MNXR5980_i
   2 H2O + NADP(+) + 4α-formyl-4β-methyl-5α-cholesta-8,24-dien-3β-ol <-> H(+) + dioxygen + NADPH + 4α-hydroxymethyl-4β-methyl-5α-cholesta-8,24-dien-3β-ol  (intracellular)

316. MNXR6064_i, EC 1.14.13.72
   H2O + NADP(+) + 4α-hydroxymethyl-4β-methyl-5α-cholesta-8,24-dien-3β-ol <-> H(+) + dioxygen + NADPH + 14-demethyllanosterol  (intracellular)

317. MNXR5779_i
   2 H2O + NADP(+) + 14-oxolanosterol <-> H(+) + dioxygen + NADPH + 14-hydroxylanosterol  (intracellular)

318. MNXR64137_i
   H2O + NADP(+) + 14-hydroxylanosterol <-> H(+) + dioxygen + NADPH + lanosterol  (intracellular)

319. MNXR64112_i, EC 1.3.1.72
   H(+) + NADPH + lanosterol <-> 24,25-dihydrolanosterol + NADP(+)  (intracellular)

320. MNXR24629_i
   H(+) + dioxygen + 24,25-dihydrolanosterol + NADPH <-> 4,4-dimethyl-14α-hydroxymethyl-5α-cholesta-8-en-3β-ol + H2O + NADP(+)  (intracellular)

321. MNXR1028_i, EC 1.1.1.270, 1.1.1.51
   H(+) + zymosterone + NADPH <-> NADP(+) + zymosterol  (intracellular)

322. MNXR64138_i, EC 1.1.1.170
   CO(2) + zymosterone + NADPH <-> NADP(+) + 4-carboxyzymosterol  (intracellular)
   Genes: MetaCyc_GJAR_576_MONOMER

323. MNXR1551_i, EC 1.3.1.21
   H(+) + NADPH + 7-dehydrodesmosterol <-> NADP(+) + desmosterol  (intracellular)
   Genes: MetaCyc_GJAR_1417_MONOMER

324. MNXR22589_i, EC 1.3.1.21
   5-dehydroavenasterol + 2 NADPH <-> isofucosterol + 2 NADP(+)  (intracellular)
   Genes: MetaCyc_GJAR_1417_MONOMER

325. MNXR22590_i
   isofucosterol <-> Δ24-25-sitosterol  (intracellular)

326. MNXR10062_i, EC 1.1.1.270
   H(+) + NADPH + 5α-cholesta-8-en-3-one <-> 5alpha-cholest-8-en-3beta-ol + NADP(+)  (intracellular)

327. MNXR64136_i, EC 1.1.1.170
   CO(2) + NADPH + 5α-cholesta-8-en-3-one <-> 4α-carboxy-5α-cholesta-8-en-3β-ol + NADP(+)  (intracellular)
   Genes: MetaCyc_GJAR_576_MONOMER

328. MNXR64135_i
   4α-formyl-5α-cholesta-8-en-3β-ol + dioxygen + NADPH <-> 4α-carboxy-5α-cholesta-8-en-3β-ol + H2O + NADP(+)  (intracellular)

329. MNXR64134_i
   H(+) + 4α-hydroxymethyl-5α-cholesta-8-en-3β-ol + dioxygen + NADPH <-> 4α-formyl-5α-cholesta-8-en-3β-ol + 2 H2O + NADP(+)  (intracellular)

330. MNXR64133_i
   H(+) + dioxygen + 4alpha-methylcholest-8-en-3beta-ol + NADPH <-> 4α-hydroxymethyl-5α-cholesta-8-en-3β-ol + H2O + NADP(+)  (intracellular)

331. MNXR24658_i, EC 1.1.1.270
   H(+) + 4α-methyl-5α-cholesta-8-en-3-one + NADPH <-> 4alpha-methylcholest-8-en-3beta-ol + NADP(+)  (intracellular)

332. MNXR64129_i, EC 1.1.1.170
   4α-carboxy-4β-methyl-5α-cholesta-8-en-3β-ol + NADP(+) <-> 4α-methyl-5α-cholesta-8-en-3-one + CO(2) + NADPH  (intracellular)
   Genes: MetaCyc_GJAR_576_MONOMER

333. MNXR64020_i, EC 2.3.1.41
   a cis-delta11-3-oxo-C30:1-[acp] + CO(2) + holo-[acyl-carrier protein] <-> a cis-delta9-C28:1-[acp] + a malonyl-[acp]  (intracellular)
   Genes: MetaCyc_GJAR_1589_MONOMER or MetaCyc_GJAR_1593_MONOMER or MetaCyc_GJAR_2798_MONOMER or MetaCyc_GJAR_3558_MONOMER

334. MNXR64045_i, EC 2.3.1.41
   a cis-delta5-C24:1-[acp] + a malonyl-[acp] <-> a cis-delta7-3-oxo-C26:1-[acp] + CO(2) + holo-[acyl-carrier protein]  (intracellular)
   Genes: MetaCyc_GJAR_1589_MONOMER or MetaCyc_GJAR_1593_MONOMER or MetaCyc_GJAR_2798_MONOMER or MetaCyc_GJAR_3558_MONOMER

335. MNXR64052_i, EC 1.1.1.100
   H(+) + a cis-delta7-3-oxo-C26:1-[acp] + NADPH <-> a cis-delta7-3-hydroxyC26:1-[acp] + NADP(+)  (intracellular)
   Genes: MetaCyc_GJAR_440_MONOMER or MetaCyc_GJAR_441_MONOMER or MetaCyc_GJAR_551_MONOMER or MetaCyc_GJAR_2802_MONOMER

336. MNXR64128_i
   4α-formyl-4β-methyl-5α-cholesta-8-en-3β-ol + dioxygen + NADPH <-> 4α-carboxy-4β-methyl-5α-cholesta-8-en-3β-ol + H2O + NADP(+)  (intracellular)

337. MNXR64119_i
   H(+) + 4α-hydroxymethyl-4β-methyl-5α-cholesta-8-en-3β-ol + dioxygen + NADPH <-> 4α-formyl-4β-methyl-5α-cholesta-8-en-3β-ol + 2 H2O + NADP(+)  (intracellular)

338. MNXR64118_i
   H(+) + dioxygen + 4,4-dimethyl-5α-cholesta-8-en-3-β-ol + NADPH <-> 4α-hydroxymethyl-4β-methyl-5α-cholesta-8-en-3β-ol + H2O + NADP(+)  (intracellular)

339. MNXR10061_i, EC 1.3.1.70
   H(+) + NADPH + 4,4-dimethyl-5-α-cholesta-8,14-dien-3-β-ol <-> NADP(+) + 4,4-dimethyl-5α-cholesta-8-en-3-β-ol  (intracellular)
   Genes: MetaCyc_GJAR_1417_MONOMER

340. tetrachlorophenol,NADPH:oxygen oxidoreductase (hydroxylating), EC 1.14.13.50
   H2O + NADP(+) + Tetrachlorohydroquinone <-> H(+) + 2,3,5,6-tetrachlorophenol + dioxygen + NADPH  (intracellular)
   Genes: MetaCyc_GJAR_2377_MONOMER or MetaCyc_GJAR_3336_MONOMER

341. MNXR20684_i
   H(+) + 2 H2O + hydrogen peroxide + quinolinate(2-) + phosphate <-> dioxygen + L-aspartate(1-) + glycerone phosphate  (intracellular)
   Genes: MetaCyc_GJAR_2198_MONOMER

342. MNXR20784_i, EC 6.3.4.5
   H(+) + canavaninosuccinate + diphosphate(3-) + AMP <-> O-ureidohomoserine + ATP + L-aspartate(1-)  (intracellular)
   Genes: MetaCyc_GJAR_2444_MONOMER

343. MNXR62985_i, EC 6.3.2.29
   ATP + L-aspartate(1-) + cyanophycin primer <-> ADP + phosphate + cyanophycin primer-L-aspartate  (intracellular)
   Genes: MetaCyc_GJAR_2724_MONOMER

344. MNXR62986_i, EC 6.3.2.30
   ATP + L-argininium(1+) + cyanophycin primer-L-aspartate <-> ADP + cyanophycin macromolecule + phosphate  (intracellular)
   Genes: MetaCyc_GJAR_2724_MONOMER

345. MNXR61758_i, EC 3.4.15.6
   H2O + cyanophycin macromolecule <-> beta-L-aspartyl-L-arginine  (intracellular)
   Genes: MetaCyc_GJAR_2723_MONOMER

346. MNXR61843_i, EC 6.3.2.29
   ATP + L-aspartate(1-) + cyanophycin macromolecule <-> [cyanophycin]-L-aspartate + ADP + phosphate  (intracellular)
   Genes: MetaCyc_GJAR_2724_MONOMER

347. MNXR61844_i, EC 6.3.2.30
   ADP + cyanophycin macromolecule + phosphate <-> [cyanophycin]-L-aspartate + ATP + L-argininium(1+)  (intracellular)
   Genes: MetaCyc_GJAR_2724_MONOMER

348. MNXR21689_i
   fluoroacetaldehyde + glycerone phosphate <-> 5-fluoro-5-deoxy-d-ribulose-1-phosphate  (intracellular)

349. MNXR21688_i, EC 5.3.1.-
   5-fluoro-5-deoxy-D-ribose-1-phosphate <-> 5-fluoro-5-deoxy-d-ribulose-1-phosphate  (intracellular)

350. MNXR55516_i, EC 1.1.5.3, 1.1.99.5
   Ubiquinone-8 + sn-glycerol 3-phosphate(2-) <-> ubiquinol-8 + glycerone phosphate  (intracellular)
   Genes: MetaCyc_GJAR_1607_MONOMER

351. MNXR49865_i, EC 1.1.5.3
   glycerone phosphate + an electron-transfer-related quinol <-> an electron-transfer-related quinone + sn-glycerol 3-phosphate(2-)  (intracellular)
   Genes: MetaCyc_GJAR_1607_MONOMER

352. MNXR49244_i, EC 1.1.5.-
   pyruvate + an electron-transfer-related quinol <-> an electron-transfer-related quinone + (R)-lactate  (intracellular)

353. (R)-2-hydroxy-acid:acceptor 2-oxidoreductase, EC 1.1.99.6
   pyruvate + AH2 <-> (R)-lactate + an oxidized electron acceptor  (intracellular)
   Genes: MetaCyc_GJAR_776_MONOMER or MetaCyc_GJAR_3400_MONOMER

354. MNXR62671_i, EC 1.3.99.-
   AH2 + 3-oxocholest-4,24-dien-26-oyl-CoA <-> 3-oxocholest-4-en-26-oyl-CoA + an oxidized electron acceptor  (intracellular)

355. MNXR62670_i, EC 6.2.1.3
   2 H(+) + 3-oxocholest-4-en-26-oate + CoA + ATP <-> diphosphate(3-) + AMP + 3-oxocholest-4-en-26-oyl-CoA  (intracellular)
   Genes: MetaCyc_GJAR_2799_MONOMER or MetaCyc_GJAR_2800_MONOMER or MetaCyc_GJAR_1046_MONOMER or MetaCyc_GJAR_1630_MONOMER

356. diphosphate phosphohydrolase, EC 3.6.1.1
   H(+) + 2 phosphate <-> diphosphate(3-) + H2O  (intracellular)
   Genes: MetaCyc_GJAR_312_MONOMER

357. MNXR61616_i, EC 2.7.7.61
   2 H(+) + a citrate lyase apo-[acyl-carrier protein] + 2'-(5''-triphosphoribosyl)-3'-dephospho-CoA <-> diphosphate(3-) + a citrate lyase holo-[acyl-carrier protein]  (intracellular)

358. MNXR24844_i, EC 2.7.7.72
   ATP + a tRNA precursor + 2 CTP(3-) <-> 3 diphosphate(3-) + a tRNA containing a 3' CCA end  (intracellular)
   Genes: MetaCyc_GJAR_327_MONOMER or MetaCyc_GJAR_3457_MONOMER

359. MNXR55232_i
   2-Amino-4-hydroxy-6-hydroxymethyl-7,8-dihydropteridine diphosphate + 4-(β-D-ribofuranosyl)aminobenzene-5'-phosphate <-> 2 H(+) + diphosphate(3-) + 7,8-H2pterin-6-yl-methyl-4-(β-D-ribofuranosyl)aminobenzene 5'-phosphate  (intracellular)
   Genes: MetaCyc_GJAR_283_MONOMER

360. MNXR64146_i, EC 6.2.1.-
   diphosphate(3-) + AMP + a (R)-2-hydroxy straight chain 2,3,4-saturated fatty acyl CoA <-> CoA + ATP + a (R)-2-hydroxy straight chain 2,3,4-saturated fatty acid  (intracellular)

361. Deoxynucleoside triphosphate:DNA deoxynucleotidyltransferase, EC 2.7.7.31, 2.7.7.49, 2.7.7.7
   2'-deoxyribonucleoside triphosphate + DNA <-> diphosphate(3-) + DNA  (intracellular)
   Genes: MetaCyc_GJAR_1180_MONOMER or MetaCyc_GJAR_2012_MONOMER or MetaCyc_GJAR_3774_MONOMER or MetaCyc_GJAR_2_MONOMER or MetaCyc_GJAR_319_MONOMER or MetaCyc_GJAR_1989_MONOMER or MetaCyc_GJAR_2125_MONOMER or MetaCyc_GJAR_3773_MONOMER or MetaCyc_GJAR_1433_MONOMER or MetaCyc_GJAR_1580_MONOMER or MetaCyc_GJAR_1596_MONOMER or MetaCyc_GJAR_1988_MONOMER or MetaCyc_GJAR_2510_MONOMER or MetaCyc_GJAR_2836_MONOMER or MetaCyc_GJAR_2858_MONOMER or MetaCyc_GJAR_3561_MONOMER

362. MNXR61655_i, EC 3.1.26.4
   H2O + a RNA-DNA hybrid <-> DNA + a nucleoside monophosphate  (intracellular)
   Genes: MetaCyc_GJAR_1571_MONOMER or MetaCyc_GJAR_1579_MONOMER

363. MNXR61637_i, EC 3.1.11.6
   H2O + single-stranded DNA <-> a single-stranded oligodeoxyribonucleotide + a nucleoside monophosphate  (intracellular)
   Genes: MetaCyc_GJAR_601_MONOMER or MetaCyc_GJAR_2176_MONOMER

364. MNXR61639_i, EC 3.1.13.3
   H2O + oligonucleotide <-> a nucleoside monophosphate  (intracellular)
   Genes: MetaCyc_GJAR_328_MONOMER

365. MNXR36848_i, EC 3.1.13.1
   a nucleoside monophosphate <-> RNase II degradation substrate mRNA  (intracellular)
   Genes: MetaCyc_GJAR_68_MONOMER

366. MNXR37998_i, EC 3.1.13.1
   a tRNA precursor with a 5' extension and a long 3' trailer <-> a tRNA precursor with a 5' extension and a short 3' extension + a nucleoside monophosphate  (intracellular)
   Genes: MetaCyc_GJAR_68_MONOMER

367. MNXR37999_i, EC 2.7.7.56
   ribonucleoside diphosphate + a tRNA precursor with a 5' extension <-> a tRNA precursor with a 5' extension and a short 3' extension + phosphate  (intracellular)
   Genes: MetaCyc_GJAR_327_MONOMER or MetaCyc_GJAR_963_MONOMER

368. MNXR38001_i, EC 3.1.13.5
   a tRNA precursor with a 5' extension and a short 3' extension <-> a tRNA precursor with a 5' extension + a nucleoside monophosphate  (intracellular)
   Genes: MetaCyc_GJAR_68_MONOMER

369. MNXR37944_i, EC 3.1.13.1
   a tRNA precursor with a 5' extension and a long 3' trailer <-> a tRNA precursor with a 5' extension + a nucleoside monophosphate  (intracellular)
   Genes: MetaCyc_GJAR_3570_MONOMER

370. MNXR24308_i, EC 3.1.26.5
   a tRNA precursor with a 5' extension <-> a single-stranded RNA + an uncharged tRNA  (intracellular)
   Genes: MetaCyc_GJAR_68_MONOMER or MetaCyc_GJAR_3702_MONOMER

371. MNXR19663_i, EC 3.1.26.3
   RNase III mRNA processing substrate <-> RNase III processing product mRNA + 2 a single-stranded RNA  (intracellular)
   Genes: MetaCyc_GJAR_68_MONOMER or MetaCyc_GJAR_1365_MONOMER

372. MNXR19661_i, EC 3.1.26.12
   RNase E degradation substrate mRNA <-> a single-stranded RNA  (intracellular)
   Genes: MetaCyc_GJAR_68_MONOMER or MetaCyc_GJAR_621_MONOMER

373. MNXR24321_i, EC 3.1.26.12
   RNase E mRNA processing substrate <-> RNase E processing product mRNA + a single-stranded RNA  (intracellular)
   Genes: MetaCyc_GJAR_68_MONOMER or MetaCyc_GJAR_621_MONOMER

374. MNXR19665_i, EC 3.1.26.5
   a tRNA precursor with a 5' extension and a short 3' extension <-> a single-stranded RNA + a tRNA precursor with a short 3' extension  (intracellular)
   Genes: MetaCyc_GJAR_68_MONOMER or MetaCyc_GJAR_3702_MONOMER

375. MNXR24322_i, EC 3.1.26.12
   5S rRNA + 2 a single-stranded RNA <-> 9S rRNA  (intracellular)
   Genes: MetaCyc_GJAR_68_MONOMER or MetaCyc_GJAR_621_MONOMER

376. MNXR24323_i, EC 3.1.26.12
   RNase G degradation substrate mRNA <-> 2 a single-stranded RNA  (intracellular)
   Genes: MetaCyc_GJAR_68_MONOMER or MetaCyc_GJAR_621_MONOMER

377. MNXR38000_i, EC 2.7.7.56
   ribonucleoside diphosphate + an uncharged tRNA <-> a tRNA precursor with a short 3' extension + phosphate  (intracellular)
   Genes: MetaCyc_GJAR_327_MONOMER or MetaCyc_GJAR_963_MONOMER

378. MNXR38002_i, EC 3.1.13.5
   a tRNA precursor with a short 3' extension <-> an uncharged tRNA + a nucleoside monophosphate  (intracellular)
   Genes: MetaCyc_GJAR_68_MONOMER

379. MNXR36846_i, EC 3.1.11.2
   DNA <-> DNA + a nucleoside monophosphate  (intracellular)
   Genes: MetaCyc_GJAR_2751_MONOMER

380. 3',5'-Cyclic-nucleotide 5'-nucleotidohydrolase, EC 3.1.4.17
   H(+) + a nucleoside monophosphate <-> a nucleoside 3',5'-cyclic phosphate + H2O  (intracellular)
   Genes: MetaCyc_GJAR_716_MONOMER

381. 5'-ribonucleotide phosphohydrolase, EC 3.1.3.31, 3.1.3.5
   H2O + a nucleoside monophosphate <-> ribonucleoside + phosphate  (intracellular)
   Genes: MetaCyc_GJAR_3567_MONOMER

382. 3'-Ribonucleotide phosphohydrolase, EC 3.1.3.31, 3.1.3.6
   H2O + nucleoside 3'-phosphate <-> ribonucleoside + phosphate  (intracellular)
   Genes: MetaCyc_GJAR_1622_MONOMER

383. MNXR36914_i, EC 3.2.2.23
   DNA + 2,6-diamino-5-formamido-4-hydroxypyrimidine <-> a DNA containing ring-opened 7-methylguanine + H2O  (intracellular)
   Genes: MetaCyc_GJAR_437_MONOMER

384. MNXR24313_i, EC 3.1.26.12
   a polycistronic tRNA precursor <-> a tRNA precursor with a 5' extension and a short 3' extension + a polycistronic tRNA precursor  (intracellular)
   Genes: MetaCyc_GJAR_68_MONOMER or MetaCyc_GJAR_621_MONOMER

385. MNXR24306_i, EC 3.1.26.12
   a polycistronic tRNA precursor <-> a polycistronic tRNA precursor + a tRNA precursor with a 5' extension and a long 3' trailer  (intracellular)
   Genes: MetaCyc_GJAR_68_MONOMER or MetaCyc_GJAR_621_MONOMER

386. MNXR63945_i, EC 3.1.7.2
   H(+) + diphosphate(3-) + GTP <-> H(+) + guanosine 3'-diphosphate 5'-triphosphate + H2O  (intracellular)
   Genes: MetaCyc_GJAR_967_MONOMER

387. MNXR62077_i, EC 6.2.1.17
   diphosphate(3-) + AMP + propanoyl-CoA <-> CoA + ATP + propionate  (intracellular)
   Genes: MetaCyc_GJAR_3518_MONOMER

388. MNXR63932_i, EC 2.7.7.41
   H(+) + a 1,2-diacylglycerol-3-phosphate + CTP(3-) <-> diphosphate(3-) + a CDP-2,3,4-saturated-diacylglycerol  (intracellular)
   Genes: MetaCyc_GJAR_2893_MONOMER

389. MNXR62640_i, EC 2.5.1.3
   2 H(+) + 2-Methyl-4-amino-5-hydroxymethylpyrimidine diphosphate + 2-(2-carboxy-4-methylthiazol-5-yl)ethyl phosphate <-> diphosphate(3-) + CO(2) + thiamine(1+) monophosphate(2-)  (intracellular)
   Genes: MetaCyc_GJAR_984_MONOMER

390. MNXR64034_i, EC 2.3.1.41
   a cis-delta11-C30:1-[acp] + a malonyl-[acp] <-> a cis-delta13-3-oxo-C32:1-[acp] + CO(2) + holo-[acyl-carrier protein]  (intracellular)
   Genes: MetaCyc_GJAR_1589_MONOMER or MetaCyc_GJAR_1593_MONOMER or MetaCyc_GJAR_2798_MONOMER or MetaCyc_GJAR_3558_MONOMER

391. MNXR64039_i, EC 1.1.1.100
   H(+) + a cis-delta13-3-oxo-C32:1-[acp] + NADPH <-> a cis-delta13-3-hydroxyC32:1-[acp] + NADP(+)  (intracellular)
   Genes: MetaCyc_GJAR_440_MONOMER or MetaCyc_GJAR_441_MONOMER or MetaCyc_GJAR_551_MONOMER or MetaCyc_GJAR_2802_MONOMER

392. 5,6,7,8-Tetrahydrobiopterin:NADP+ oxidoreductase, EC 1.5.1.33
   5,6,7,8-tetrahydrobiopterin + 2 NADP(+) <-> 2 H(+) + biopterin + 2 NADPH  (intracellular)
   Genes: MetaCyc_GJAR_182_MONOMER

393. RXN0-7021
   2-dehydro-L-idonate + NADPH + H(+) <-> L-idonate + NADP(+)  (intracellular)

394. RXN0-7020
   2,5-didehydro-D-gluconate + NADPH + H(+) <-> 2-dehydro-L-idonate + NADP(+)  (intracellular)
   Genes: MetaCyc_GJAR_1689_MONOMER

395. 5-dehydro-D-gluconate:NADP+ 2-oxidoreductase, EC 1.1.1.-, 1.1.1.215
   H(+) + NADPH + 2,5-didehydro-D-gluconate <-> NADP(+) + 5-dehydro-D-gluconate  (intracellular)

396. reduced-riboflavin:NADP+ oxidoreductase, EC 1.5.1.30, 1.5.1.41
   2 H(+) + riboflavin + NADPH <-> H(+) + reduced riboflavin + NADP(+)  (intracellular)
   Genes: MetaCyc_GJAR_92_MONOMER

397. MNXR24381_i, EC 1.3.1.-
   a (1'-hydroxy-3',5'-dioxo-2'-(3''-oxobutanoyl)cyclohexyl)-3,5-dioxohexanethioate-[PKS-acp] + NADPH <-> a (1',5'-dihydroxy-3'-oxo-2'-(3''-oxobutanoyl)cyclohexyl)-3,5-dioxohexanethioate-[PKS-acp] + NADP(+)  (intracellular)
   Genes: MetaCyc_GJAR_1784_MONOMER

398. MNXR22990_i, EC 1.3.1.34
   H(+) + NADPH + a trans-2,trans-4-dienoyl-CoA <-> a trans-2-enoyl-CoA + NADP(+)  (intracellular)
   Genes: MetaCyc_GJAR_3062_MONOMER

399. MNXR22911_i, EC 4.2.1.119
   H2O + a trans-2-enoyl-CoA <-> a (3R)-3-hydroxyacyl-CoA  (intracellular)
   Genes: MetaCyc_GJAR_951_MONOMER or MetaCyc_GJAR_1939_MONOMER

400. MNXR22956_i, EC 4.2.1.17
   a cis-2-enoyl-CoA + H2O <-> a (3R)-3-hydroxyacyl-CoA  (intracellular)
   Genes: MetaCyc_GJAR_951_MONOMER or MetaCyc_GJAR_1939_MONOMER or MetaCyc_GJAR_950_MONOMER or MetaCyc_GJAR_1149_MONOMER

401. MNXR20609_i, EC 5.1.2.3
   a (3R)-3-hydroxyacyl-CoA <-> a (3S)-3-hydroxyacyl-CoA  (intracellular)
   Genes: MetaCyc_GJAR_1939_MONOMER

402. MNXR20333_i, EC 4.2.1.17, 4.2.1.74
   H2O + a trans-2-enoyl-CoA <-> a (3S)-3-hydroxyacyl-CoA  (intracellular)
   Genes: MetaCyc_GJAR_951_MONOMER or MetaCyc_GJAR_1939_MONOMER or MetaCyc_GJAR_950_MONOMER or MetaCyc_GJAR_1149_MONOMER

403. MNXR61444_i, EC 1.1.1.211, 1.1.1.35
   H(+) + NADH(2-) + 3-oxo-fatty acyl-CoA(4-) <-> a (3S)-3-hydroxyacyl-CoA + NAD(+)  (intracellular)
   Genes: MetaCyc_GJAR_1939_MONOMER

404. MNXR23949_i, EC 1.3.1.9
   H(+) + NADH(2-) + a trans hex-2-enoyl-[acp] <-> a hexanoyl-[acp] + NAD(+)  (intracellular)

405. MNXR37881_i, EC 2.3.1.41
   CO(2) + a 3-oxo-octanoyl-[acp] + holo-[acyl-carrier protein] <-> a malonyl-[acp] + a hexanoyl-[acp]  (intracellular)
   Genes: MetaCyc_GJAR_1589_MONOMER or MetaCyc_GJAR_1593_MONOMER or MetaCyc_GJAR_2798_MONOMER or MetaCyc_GJAR_3558_MONOMER

406. MNXR64047_i, EC 2.3.1.41
   a cis-delta13-C32:1-[acp] + a malonyl-[acp] <-> a cis-delta15-3-oxo-C34:1-[acp] + CO(2) + holo-[acyl-carrier protein]  (intracellular)
   Genes: MetaCyc_GJAR_1589_MONOMER or MetaCyc_GJAR_1593_MONOMER or MetaCyc_GJAR_2798_MONOMER or MetaCyc_GJAR_3558_MONOMER

407. MNXR64051_i, EC 1.1.1.100
   H(+) + a cis-delta15-3-oxo-C34:1-[acp] + NADPH <-> a cis-delta15-3-hydroxyC34:1-[acp] + NADP(+)  (intracellular)
   Genes: MetaCyc_GJAR_440_MONOMER or MetaCyc_GJAR_441_MONOMER or MetaCyc_GJAR_551_MONOMER or MetaCyc_GJAR_2802_MONOMER

408. MNXR22202_i, EC 1.3.1.34
   NADPH + a trans-2,trans-4-dienoyl-CoA <-> NADP(+) + a trans-3-enoyl-CoA  (intracellular)
   Genes: MetaCyc_GJAR_3062_MONOMER

409. MNXR22954_i, EC 1.3.1.34
   H(+) + NADP(+) + a trans-3-enoyl-CoA <-> a 2-trans-4-cis-dienoyl-CoA + NADPH  (intracellular)
   Genes: MetaCyc_GJAR_3062_MONOMER

410. MNXR20300_i, EC 1.3.1.34
   H(+) + trans-Δ2, cis-Δ4-decadienoyl-CoA + NADPH <-> NADP(+) + trans-dec-2-enoyl-CoA  (intracellular)
   Genes: MetaCyc_GJAR_3062_MONOMER

411. MNXR63112_i, EC 1.3.8.7
   an oxidized electron-transfer flavoprotein + decanoyl-CoA <-> a reduced electron-transfer flavoprotein + trans-dec-2-enoyl-CoA  (intracellular)
   Genes: MetaCyc_GJAR_485_MONOMER or MetaCyc_GJAR_949_MONOMER or MetaCyc_GJAR_1153_MONOMER or MetaCyc_GJAR_2424_MONOMER or MetaCyc_GJAR_2620_MONOMER

412. MNXR36760_i, EC 1.3.8.5
   an oxidized electron-transfer flavoprotein + 2-methylbutanoyl-CoA <-> a reduced electron-transfer flavoprotein + 2-methylbut-2-enoyl-CoA  (intracellular)

413. MNXR62459_i, EC 1.3.8.7
   an oxidized electron-transfer flavoprotein + a medium-chain 2,3,4-saturated fatty acyl CoA <-> a reduced electron-transfer flavoprotein + a medium-chain trans-2,3-dehydroacyl-CoA  (intracellular)
   Genes: MetaCyc_GJAR_485_MONOMER or MetaCyc_GJAR_949_MONOMER or MetaCyc_GJAR_1153_MONOMER or MetaCyc_GJAR_2424_MONOMER or MetaCyc_GJAR_2620_MONOMER

414. MNXR61857_i, EC 1.3.8.-
   an oxidized electron-transfer flavoprotein + a 2,3,4-saturated fatty acyl CoA <-> a reduced electron-transfer flavoprotein + a trans-2-enoyl-CoA  (intracellular)
   Genes: MetaCyc_GJAR_485_MONOMER or MetaCyc_GJAR_949_MONOMER or MetaCyc_GJAR_1153_MONOMER or MetaCyc_GJAR_2424_MONOMER or MetaCyc_GJAR_2620_MONOMER

415. MNXR20180_i, EC 1.3.8.1
   crotonoyl-CoA(4-) + a reduced electron-transfer flavoprotein <-> an oxidized electron-transfer flavoprotein + butanoyl-CoA  (intracellular)
   Genes: MetaCyc_GJAR_2796_MONOMER

416. MNXR62994_i, EC 1.3.8.1
   an oxidized electron-transfer flavoprotein + a short-chain 2,3,4-saturated fatty acyl CoA <-> a reduced electron-transfer flavoprotein + a short-chain trans-2,3-dehydroacyl-CoA  (intracellular)
   Genes: MetaCyc_GJAR_2796_MONOMER

417. MNXR20413_i, EC 1.3.8.-
   an oxidized electron-transfer flavoprotein + glutaryl-CoA(5-) <-> a reduced electron-transfer flavoprotein + trans-glutaconyl-CoA  (intracellular)
   Genes: MetaCyc_GJAR_679_MONOMER

418. MNXR20414_i, EC 1.3.8.6
   CO(2) + crotonoyl-CoA(4-) + a reduced electron-transfer flavoprotein <-> an oxidized electron-transfer flavoprotein + glutaryl-CoA(5-)  (intracellular)
   Genes: MetaCyc_GJAR_679_MONOMER